GCA_036503815.1 (dienerlab/2026_strain_course): beta-D-glucuronide and D-glucuronate degradation
Organism: an organism or community that the file does not name
8 reactions and 2 genes.

1. D-Galacturonate aldose-ketose-isomerase (rxn01457_c0), EC 5.3.1.12
   D-Galacturonate <=> D-Tagaturonate  (cytosol)
   Genes: AP027764_1_672

2. D-Galacturonate aldose-ketose-isomerase (rxn15293_c0), EC 5.3.1.12
   galacturonate <=> D-Tagaturonate  (cytosol)
   Genes: AP027764_1_672

3. beta-D-glucuronoside glucuronosohydrolase (rxn11513_c0), EC 3.2.1.31
   H2O + Luteolin 7-O-[beta-D-glucuronosyl-(1->2)-beta-D-glucuronide]-4'-O-beta-D- glucuronide => Glucuronate + Luteolin 7-O-beta-D-diglucuronide  (cytosol)
   Genes: AP027764_1_2258

4. D-glucuronate aldose-ketose-isomerase (rxn01080_c0), EC 5.3.1.12
   Glucuronate <=> D-Fructuronate  (cytosol)
   Genes: AP027764_1_672

5. D-glucuronate aldose-ketose-isomerase (rxn15213_c0), EC 5.3.1.12
   beta-D-Glucuronic acid <=> D-Fructuronate  (cytosol)
   Genes: AP027764_1_672

6. SN38 glucuronide glucuronosohydrolase (rxn11788_c0), EC 3.2.1.31
   H2O + SN-38G => Glucuronate + SN-38  (cytosol)
   Genes: AP027764_1_2258

7. beta-D-glucuronoside glucuronosohydrolase (rxn15725_c0), EC 3.2.1.31
   H2O + Luteolin 7-O-[beta-D-glucuronosyl-(1->2)-beta-D-glucuronide]-4'-O-beta-D- glucuronide => Luteolin 7-O-beta-D-diglucuronide + beta-D-Glucuronic acid  (cytosol)
   Genes: AP027764_1_2258

8. SN38 glucuronide glucuronosohydrolase (rxn15727_c0), EC 3.2.1.31
   H2O + SN-38G => SN-38 + beta-D-Glucuronic acid  (cytosol)
   Genes: AP027764_1_2258

Genes: AP027764_1_672, AP027764_1_2258